De Novo Triacylglycerol Biosynthesis TG(20:0/8:0/i-19:0) (SMP0109277, PW110320)

Organism: Bos taurus
Category: Metabolite Pathway / Metabolic
Propagated by homology from SMP0033920

Summary
A triglyceride (TG, triacylglycerol, TAG, or triacylglyceride) is an ester derived from glycerol and three fatty acids. Triglycerides are the main constituents of body fat in humans and other animals, as well as vegetable fat. They are also present in the blood to enable the bidirectional transference of adipose fat and blood glucose from the liver, and are a major component of human skin oils (Wikipedia). De novo biosynthesis of triglycerides is also known as the phosphatidic acid pathway, and it is mainly associated with the liver and adipose tissue. All membrane-localized enzymes are coloured dark green in the image. First, dihydroxyacetone phosphate (or glycerone phosphate) from glycolysis is used by the cytosolic enzyme glycerol-3-phosphate dehydrogenase [NAD(+)] to synthesize sn-glycerol 3-phosphate. Second, the mitochondrial outer membrane enzyme glycerol-3-phosphate acyltransferase esterifies an acyl-group to the sn-1 position of sn-glycerol 3-phosphate to form 1-acyl-sn-glycerol 3-phosphate (lysophosphatidic acid or LPA). The next three steps are localized to the endoplasmic reticulum membrane. The enzyme 1-acyl-sn-glycerol-3-phosphate acyltransferase converts LPA into phosphatidic acid (1,2-diacyl-sn-glycerol 3-phosphate) by esterifying an acyl-group to the sn-2 position of the glycerol backbone. Next, magnesium-dependent phosphatidate phosphatase catalyzes the conversion of phosphatidic acid into diacylglycerol. Last, the enzyme diacylglycerol O-acyltransferase synthesizes triacylglycerol from diacylglycerol and a fatty acyl-CoA.

Reactions
1. NADH + Dihydroxyacetone phosphate + Hydrogen Ion => NAD + Glycerol 3-phosphate; catalyst: Glycerol-3-phosphate dehydrogenase [NAD(+)], cytoplasmic (GPD1)
2. Eicosanoyl-CoA + Glycerol 3-phosphate => Coenzyme A + LPA(20:0/0:0); catalyst: Dihydroxyacetone phosphate acyltransferase (GNPAT)
3. Transport: LPA(20:0/0:0) [Mitochondrial Outer Membrane] => LPA(20:0/0:0) [Endoplasmic Reticulum Membrane]
4. LPA(20:0/0:0) + Octanoyl-CoA => Coenzyme A + PA(20:0/8:0); catalyst: 1-acyl-sn-glycerol-3-phosphate acyltransferase alpha (AGPAT1)
5. Water + PA(20:0/8:0) => DG(20:0/8:0/0:0) + Phosphate; catalyst: Lipin 1 (LPIN1)
6. Isononadecanoyl-CoA + DG(20:0/8:0/0:0) => Coenzyme A + TG(20:0/8:0/i-19:0); catalyst: Diacylglycerol O-acyltransferase 1 (DGAT1)

Linked pathways
Glycolysis via Dihydroxyacetone phosphate

Proteins
Glycerol-3-phosphate dehydrogenase [NAD(+)], cytoplasmic (GPD1, Q5EA88); Dihydroxyacetone phosphate acyltransferase (GNPAT, A4IF87); Lipin 1 (LPIN1, E1BPE8); Diacylglycerol O-acyltransferase 1 (DGAT1, Q8MK44); 1-acyl-sn-glycerol-3-phosphate acyltransferase alpha (AGPAT1, Q95JH2)

Metabolites
Coenzyme A; DG(20:0/8:0/0:0); Dihydroxyacetone phosphate; Eicosanoyl-CoA; Glycerol 3-phosphate; Hydrogen Ion; Isononadecanoyl-CoA; LPA(20:0/0:0); NAD; NADH; Octanoyl-CoA; PA(20:0/8:0); Phosphate; TG(20:0/8:0/i-19:0); Water

References
PMID 8944226, PMID 16305752, PMID 11860120, PMID 19393038, PMID 11827942, PMID 12077321